Pentose and glucuronate interconversions in Thomasclavelia spiroformis
Subsystem of 29348.0 (lanl/friendlyNets), a genome-scale metabolic model of Thomasclavelia spiroformis. It holds 3 reactions and 5 genes.
The model file names no subsystems; reactions are grouped by the subsystem or pathway that their identifiers have in BiGG, VMH, KEGG or MetaCyc, so a group may be only a fragment of its pathway.

1. UTP:alpha-D-glucose-1-phosphate uridylyltransferase, EC 2.7.7.9
   UTP + Glucose-1-phosphate => PPi + UDP-glucose  (cytosol)
   Genes: WP_004608869.1

2. UDP-glucose:NAD+ 6-oxidoreductase, EC 1.1.1.22
   2 NAD + H2O + UDP-glucose <=> 2 NADH + UDPglucuronate + 3 H+  (cytosol)
   Genes: WP_220431483.1

3. L-Arabitol:NADP+ 1-oxidoreductase, EC 1.1.1.21
   L-Lyxitol + NADP <=> L-Arabinose + NADPH + H+  (cytosol)
   Genes: WP_117605124.1 or WP_117604576.1 or WP_117605385.1